Path2Models BMID000000140285: Citrate cycle (TCA cycle)
Organism: Salinibacter ruber (strain M8)
26 reactions and 36 genes.
The model assigns no subsystems; reactions are grouped by the KEGG pathway of their KEGG reaction, so a group may be only a fragment of its pathway. Arrows are two-way because the pipeline did not curate directions.

reaction | equation | compartment | EC | gene rule | PMID
MNXR5404_i: oxalosuccinate carboxy-lyase (2-oxoglutarate-forming) | H(+) + oxalatosuccinate(3-) ⇌ CO(2) + 2-oxoglutarate | intracellular | 1.1.1.41, 1.1.1.42, 4.1.1.- | SRM_02189 or SRM_01881 or MetaCyc_GCIK_2542_MONOMER | -
MNXR3972_i: 2-oxoglutarate:ferredoxin oxidoreductase (decarboxylating) | 2 H(+) + CO(2) + 2 reduced ferredoxin + succinyl-CoA(5-) ⇌ CoA + 2 oxidized ferredoxin + 2-oxoglutarate | intracellular | 1.2.7.3 | SRM_00501 or SRM_00502 or SRM_00990 or SRM_01356 or SRM_01803 | -
MNXR59171_i: R00621 | 2 H(+) + 2-oxoglutarate + Thiamine diphosphate ⇌ CO(2) + 3-Carboxy-1-hydroxypropyl-ThPP | intracellular | 1.2.4.2 | SRM_01356 or SRM_00501 or SRM_00502 or SRM_00990 or SRM_01803 | -
MNXR59473_i: R03316 | [Dihydrolipoyllysine-residue succinyltransferase] S-succinyldihydrolipoyllysine + Thiamine diphosphate ⇌ 3-Carboxy-1-hydroxypropyl-ThPP + Enzyme N6-(lipoyl)lysine | intracellular | 1.2.4.2 | SRM_01356 or SRM_00501 or SRM_00502 or SRM_00990 or SRM_01803 | -
MNXR59470_i: R03270 | H(+) + [Dihydrolipoyllysine-residue acetyltransferase] S-acetyldihydrolipoyllysine + Thiamine diphosphate ⇌ 2-Hydroxyethyl-ThPP + Enzyme N6-(lipoyl)lysine | intracellular | 1.2.4.1 | SRM_02186 or SRM_02187 or SRM_01803 or SRM_02185 | -
MNXR59103_i: pyruvate:thiamin diphosphate acetaldehydetransferase (decarboxylating) | H(+) + H(+) + pyruvate + Thiamine diphosphate ⇌ CO(2) + 2-Hydroxyethyl-ThPP | intracellular | 1.2.4.1, 2.2.1.6, 4.1.1.1 | SRM_02186 or SRM_02187 or SRM_02366 or SRM_02367 or SRM_01803 or SRM_02185 | -
MNXR4383_i: ATP:oxaloacetate carboxy-lyase (transphosphorylating;phosphoenolpyruvate-forming) | CO(2) + ADP + phosphoenolpyruvate ⇌ ATP + oxaloacetate | intracellular | 4.1.1.49 | SRM_02044 or SRM_02593 or SRM_00100 or MetaCyc_GCIK_2802_MONOMER or MetaCyc_GCIK_2803_MONOMER | -
MNXR1298_i: acetyl-CoA:oxaloacetate C-acetyltransferase (thioester-hydrolysing) | H2O + acetyl-CoA(4-) + oxaloacetate ⇌ H(+) + CoA + citrate | intracellular | 2.3.3.1, 2.3.3.3, 4.1.3.7 | SRM_00569 or MetaCyc_GCIK_2453_MONOMER | -
MNXR443_i: citrate hydro-lyase (cis-aconitate-forming) | H2O + cis-aconitate(3-) ⇌ citrate | intracellular | 4.2.1.3, 4.2.1.4 | SRM_01670 or SRM_02074 or MetaCyc_GCIK_2029_MONOMER or MetaCyc_GCIK_2191_MONOMER | -
MNXR389_i: acetyl-CoA:oxaloacetate C-acetyltransferase [(pro-S)-carboxymethyl-forming, ADP-phosphorylating] | CoA + citrate + ATP ⇌ acetyl-CoA(4-) + oxaloacetate + ADP + phosphate | intracellular | 2.3.3.8, 4.1.3.6 | SRM_00569 | -
MNXR15075_i: acetyl-CoA:enzyme N6-(dihydrolipoyl)lysine S-acetyltransferase | dihydrolipoylprotein + acetyl-CoA(4-) ⇌ CoA + [Dihydrolipoyllysine-residue acetyltransferase] S-acetyldihydrolipoyllysine | intracellular | 2.3.1.12 | SRM_02185 or SRM_01803 or SRM_02186 or SRM_02187 | -
MNXR56605_i: pyruvate:ferredoxin 2-oxidoreductase (CoA-acetylating) | H(+) + CO(2) + reduced ferredoxin + acetyl-CoA(4-) ⇌ CoA + oxidized ferredoxin + pyruvate | intracellular | 1.2.7.-, 1.2.7.1 | SRM_01803 or SRM_02185 or SRM_02186 or SRM_02187 | -
MNXR4112_i: Pyruvate:carbon-dioxide ligase (ADP-forming) | pyruvate + ATP + bicarbonate ⇌ H(+) + oxaloacetate + ADP + phosphate | intracellular | 6.4.1.1 | MetaCyc_GCIK_2928_MONOMER | -
MNXR3464_i: (S)-malate:NAD+ oxidoreductase | H(+) + NADH(2-) + oxaloacetate ⇌ NAD(+) + (S)-malate | intracellular | 1.1.1.299, 1.1.1.37, 1.1.1.38 | SRM_01768 or MetaCyc_GCIK_2638_MONOMER | -
MNXR2338_i: (S)-malate hydro-lyase (fumarate-forming) | H2O + fumarate(2-) ⇌ (S)-malate | intracellular | 4.2.1.2 | - | -
MNXR60456_i: enzyme N6-(dihydrolipoyl)lysine:NAD+ oxidoreductase | H(+) + NADH(2-) + Enzyme N6-(lipoyl)lysine ⇌ dihydrolipoylprotein + NAD(+) | intracellular | 1.8.1.4 | SRM_01803 or SRM_00501 or SRM_00502 or SRM_00990 or SRM_01356 or SRM_00667 or SRM_02182 or SRM_02185 or SRM_02186 or SRM_02187 | -
MNXR15076_i: succinyl-CoA:enzyme N6-(dihydrolipoyl)lysine S-succinyltransferase | dihydrolipoylprotein + succinyl-CoA(5-) ⇌ CoA + [Dihydrolipoyllysine-residue succinyltransferase] S-succinyldihydrolipoyllysine | intracellular | 2.3.1.61 | SRM_00990 or SRM_00501 or SRM_00502 or SRM_01356 or SRM_01803 | -
MNXR31728_i: Isocitrate:NAD+ oxidoreductase (decarboxylating) | NAD(+) + isocitrate(3-) ⇌ NADH(2-) + CO(2) + 2-oxoglutarate | intracellular | 1.1.1.286, 1.1.1.41 | SRM_01881 or SRM_02189 | -
MNXR55831_i: GTP:oxaloacetate carboxy-lyase (adding GTP;phosphoenolpyruvate-forming) | H(+) + oxaloacetate + GTP ⇌ CO(2) + GDP(2-) + phosphoenolpyruvate | intracellular | 4.1.1.32 | SRM_00100 or SRM_02044 or SRM_02593 | -
MNXR57656_i: ITP:oxaloacetate carboxy-lyase (adding ITP; phosphoenolpyruvate-forming) | H(+) + CO(2) + phosphoenolpyruvate + IDP ⇌ ITP(3-) + oxaloacetate | intracellular | 4.1.1.32, 4.1.1.49 | SRM_00100 or SRM_02044 or SRM_02593 | -
MNXR59181_i: Succinate:CoA ligase (IDP-forming) | H(+) + phosphate + IDP + succinyl-CoA(5-) ⇌ CoA + succinate(2-) + ITP(3-) | intracellular | 6.2.1.4 | SRM_00846 or SRM_01302 | -
MNXR4958_i: Succinate:CoA ligase (ADP-forming) | ADP + phosphate + succinyl-CoA(5-) ⇌ CoA + succinate(2-) + ATP | intracellular | 6.2.1.4, 6.2.1.5 | SRM_00846 or SRM_01302 | -
MNXR55927_i: Succinate:CoA ligase (GDP-forming) | H(+) + CoA + succinate(2-) + GTP ⇌ GDP(2-) + phosphate + succinyl-CoA(5-) | intracellular | 6.2.1.4 | SRM_00846 or SRM_01302 | -
MNXR35686_i: Succinate:ubiquinone oxidoreductase | succinate(2-) + Ubiquinone ⇌ Ubiquinol + fumarate(2-) | intracellular | 1.3.5.1 | SRM_00565 or SRM_00566 or SRM_00567 or SRM_00568 or SRM_02664 | -
MNXR35657_i: Isocitrate:NADP+ oxidoreductase | H(+) + oxalatosuccinate(3-) + NADPH ⇌ NADP(+) + isocitrate(3-) | intracellular | 1.1.1.42 | SRM_02189 or SRM_01881 | -
MNXR30609_i: isocitrate hydro-lyase (cis-aconitate-forming) | H2O + cis-aconitate(3-) ⇌ isocitrate(3-) | intracellular | 4.2.1.3 | SRM_01670 or SRM_02074 | -

Genes: SRM_02186, SRM_02187, SRM_02366, SRM_02367, SRM_01803, SRM_02185, SRM_00501, SRM_00502, SRM_00990, SRM_01356, SRM_00667, SRM_02182, SRM_02044, SRM_02593, SRM_00100, MetaCyc_GCIK_2802_MONOMER, MetaCyc_GCIK_2803_MONOMER, SRM_00846, SRM_01302, SRM_02189, SRM_01881, MetaCyc_GCIK_2542_MONOMER, SRM_01670, SRM_02074, MetaCyc_GCIK_2029_MONOMER, MetaCyc_GCIK_2191_MONOMER, SRM_00569, MetaCyc_GCIK_2453_MONOMER, SRM_01768, MetaCyc_GCIK_2638_MONOMER, SRM_00565, SRM_00566, SRM_00567, SRM_00568, SRM_02664, MetaCyc_GCIK_2928_MONOMER